Taurine and hypotaurine metabolism in Staphylococcus lugdunensis
Subsystem of 28035.9 (emmamglass/PATHGENN), a genome-scale metabolic model of Staphylococcus lugdunensis. It holds 3 reactions and 5 genes.
The model file names no subsystems; reactions are grouped by the subsystem or pathway that their identifiers have in BiGG, VMH, KEGG or MetaCyc, so a group may be only a fragment of its pathway.
The model names genes by KEGG entries, such as lul:LPB138_03740. These are probably homologs, not this organism's own genes.

reaction | equation | compartment | EC | gene rule | PMID
rxn34298_c: Acetyl-Coa:Phosphate Acetyltransferase | Phosphate + Acetyl-CoA <-> Acetylphosphate + CoA | cytosol | 2.3.1.8 | lul:LPB138_03740 or slg:SLGD_02297 | -
rxn34299_c: Acetate Kinase (Ec:2.7.2.1) | ATP + Acetate <-> ADP + Acetylphosphate | cytosol | 2.7.2.1, 2.7.2.15 | achr:C2U31_11105 or slg:SLGD_01219 | -
rxn06025_c: (5-L-Glutamyl)-Peptide:Taurine 5-Glutamyltransferase | (5-L-Glutamyl)-peptide + Taurine <-> 5-Glutamyl-taurine + Peptide | cytosol | 2.3.2.2 | slg:SLGD_00466 | -

Genes: lul:LPB138_03740, slg:SLGD_02297, slg:SLGD_00466, achr:C2U31_11105, slg:SLGD_01219